Vitamin D metabolism in Homo sapiens
Subsystem of blankName (saracardoso/Metabolic_Models), a genome-scale metabolic model of Homo sapiens. It holds 28 reactions and 10 genes.

1. MAR02117, EC 1.14.13.-
   H+ + NADPH + O2 + vitamin D3 => calcidiol + H2O + NADP+  (mitochondria)
   Genes: CYP2E1 or CYP27A1
   Evidence: PMID 7937829 Closed in the default model.

2. MAR02138, EC 1.14.13.126
   calcidiol + H+ + NADPH + O2 => (24R)-24,25-dihydroxycalciol + H2O + NADP+  (mitochondria)
   Genes: CYP24A1
   Evidence: PMID 12466393, 12485911

3. MAR02140, EC 1.14.13.126
   (24R)-24,25-dihydroxycalciol + H+ + NADH + O2 => calcitetrol + H2O + NAD+  (mitochondria)
   Genes: CYP24A1 Closed in the default model.

4. MAR02143, EC 1.14.13.-
   calcitetrol + H+ + NADPH + O2 => 24-oxo-1alpha,25-dihydroxyvitamin D3 + 2 H2O + NADP+  (mitochondria)
   Genes: COQ6 or CYP2E1 or CYP4V2

5. MAR02145, EC 1.14.13.-
   24-oxo-1alpha,25-dihydroxyvitamin D3 + H+ + NADPH + O2 => 24-oxo-1alpha,23,25-trihydroxyvitamin D3 + H2O + NADP+  (mitochondria)
   Genes: COQ6 or CYP2E1 or CYP4V2
   Evidence: PMID 11012668

6. MAR08006
   (24R)-24,25-dihydroxycalciol + H+ + NADPH + O2 => calcitetrol + H2O + NADP+  (mitochondria) Closed in the default model.

7. RE1309M, EC 3.4.24.16
   (24R)-24,25-dihydroxycalciol + H+ + NADH + O2 => 23S,25,26-trihydroxyvitamin D3 + H2O + NAD+  (mitochondria)
   Genes: CYP24A1
   Evidence: PMID 11012668

8. MAR02134, EC 1.14.13.-
   23S,25,26-trihydroxyvitamin D3 + O2 => 25-hydroxyvitamin D3-26,23-lactol + H2O2  (mitochondria)
   Genes: COQ6 or CYP2E1 or CYP4V2
   Evidence: PMID 11012668

9. MAR02136, EC 1.14.13.-
   25-hydroxyvitamin D3-26,23-lactol + O2 => 25-hydroxyvitamin D3-26,23-lactone + H2O2  (mitochondria)
   Genes: COQ6 or CYP2E1 or CYP4V2
   Evidence: PMID 11012668

10. MAR08008
   calcidiol + H+ + NADPH + O2 => calcitriol + H2O + NADP+  (mitochondria)
   Genes: LRP2 and CUBN and CYP27B1 and GC Closed in the default model.

11. MAR02130, EC 1.14.13.-
   23s,25-dihydroxyvitamin D3 + H2O + NADP+ => calcidiol + H+ + NADPH + O2  (mitochondria)
   Genes: COQ6 or CYP2E1 or CYP4V2
   Evidence: PMID 11012668 Closed in the default model.

12. MAR02132, EC 1.14.13.-
   23s,25-dihydroxyvitamin D3 + H+ + NADH + O2 => 23S,25,26-trihydroxyvitamin D3 + H2O + NAD+  (mitochondria)
   Genes: COQ6 or CYP2E1 or CYP4V2
   Evidence: PMID 11012668 Closed in the default model.

13. MAR07996, EC 1.14.13.15
   H+ + NADPH + O2 + vitamin D2 => 25-hydroxyvitamin D2 + H2O + NADP+  (mitochondria)
   Genes: CYP27A1

14. MAR07999, EC 1.14.13.126
   25-hydroxyvitamin D2 + H+ + NADPH + O2 => 24R,25-dihyoxyvitamin D2 + H2O + NADP+  (mitochondria)
   Genes: CYP24A1

15. MAR08004
   25-hydroxyvitamin D2 + H+ + NADPH + O2 => 1-alpha,25-dihydroxyvitamin D2 + H2O + NADP+  (mitochondria)
   Genes: LRP2 and CUBN and CYP27B1 and GC Closed in the default model.

16. MAR08011
   previtamin D3 => provitamin D3  (cytosol) Closed in the default model.

17. MAR02114
   provitamin D3 => vitamin D3  (cytosol)

18. MAR02115, EC 1.14.13.159
   H+ + NADPH + O2 + vitamin D3 => calcidiol + H2O + NADP+  (cytosol)
   Genes: CYP2R1
   Evidence: PMID 15465040, 7937829 Closed in the default model.

19. MAR02118, EC 1.14.13.13
   calcidiol + H+ + NADPH + O2 => calcitriol + H2O + NADP+  (cytosol)
   Genes: LRP2 and CUBN and CYP27B1 and GC
   Evidence: PMID 11856765, 12855575 Closed in the default model.

20. MAR02129, EC 1.14.13.-
   calcidiol + H+ + NADPH + O2 => 23s,25-dihydroxyvitamin D3 + H2O + NADP+  (cytosol)
   Genes: COQ6 or CYP2E1 or CYP4V2
   Evidence: PMID 11012668

21. MAR02131, EC 1.14.13.-
   23s,25-dihydroxyvitamin D3 + H+ + NADH + O2 => 23S,25,26-trihydroxyvitamin D3 + H2O + NAD+  (cytosol)
   Genes: COQ6 or CYP2E1 or CYP4V2
   Evidence: PMID 11012668

22. MAR02133, EC 1.14.13.-
   23S,25,26-trihydroxyvitamin D3 + O2 => 25-hydroxyvitamin D3-26,23-lactol + H2O2  (cytosol)
   Genes: COQ6 or CYP2E1 or CYP4V2
   Evidence: PMID 11012668

23. MAR02135, EC 1.14.13.-
   25-hydroxyvitamin D3-26,23-lactol + O2 => 25-hydroxyvitamin D3-26,23-lactone + H2O2  (cytosol)
   Genes: COQ6 or CYP2E1 or CYP4V2
   Evidence: PMID 11012668

24. MAR02137, EC 1.14.13.126
   calcidiol + H+ + NADPH + O2 => (24R)-24,25-dihydroxycalciol + H2O + NADP+  (cytosol)
   Genes: CYP24A1
   Evidence: PMID 12466393, 12485911

25. MAR02139, EC 1.14.13.126
   (24R)-24,25-dihydroxycalciol + H+ + NADH + O2 => calcitetrol + H2O + NAD+  (cytosol)
   Genes: CYP24A1

26. MAR02142, EC 1.14.13.-
   calcitetrol + H+ + NADPH + O2 => 24-oxo-1alpha,25-dihydroxyvitamin D3 + 2 H2O + NADP+  (cytosol)
   Genes: COQ6 or CYP2E1 or CYP4V2

27. MAR02144, EC 1.14.13.-
   24-oxo-1alpha,25-dihydroxyvitamin D3 + H+ + NADPH + O2 => 24-oxo-1alpha,23,25-trihydroxyvitamin D3 + H2O + NADP+  (cytosol)
   Genes: COQ6 or CYP2E1 or CYP4V2
   Evidence: PMID 11012668

28. MAR08014
   previtamin D3 => vitamin D3  (cytosol) Closed in the default model.